A KEGG organism pathway
Organism: Ehrlichia chaffeensis Jax (Prokaryotes > Bacteria > Alphaproteobacteria > Ehrlichia)
The steps and any description are KEGG's general ones. This genome's genes are matched to them by orthology.
Only part of this genome's gene assignments is listed here.

## Reactions
- 4-Hydroxybenzoate + all-trans-Polyprenyl diphosphate => 4-Hydroxy-3-polyprenylbenzoate. all-trans-Polyprenyl diphosphate + 4-Hydroxybenzoate <=> 4-Hydroxy-3-polyprenylbenzoate + Diphosphate (R05000, EC 2.5.1.39). Catalysed by 4-hydroxybenzoate polyprenyltransferase: ubiA (ECHJAX_0680).
- 2-Methoxy-6-all-trans-polyprenyl-1,4-benzoquinol => 5-Methoxy-2-methyl-3-(all-trans-polyprenyl)benzene-1,4-diol. S-Adenosyl-L-methionine + 2-Methoxy-6-all-trans-polyprenyl-1,4-benzoquinol <=> S-Adenosyl-L-homocysteine + 5-Methoxy-2-methyl-3-(all-trans-polyprenyl)benzene-1,4-diol (R09737, EC 2.1.1.201). Catalysed by demethylmenaquinone methyltransferase / 2-methoxy-6-polyprenyl-1,4-benzoquinol methylase: ECHJAX_0165.
- Demethylmenaquinol => Menaquinol. Demethylmenaquinol + S-Adenosyl-L-methionine <=> Menaquinol + S-Adenosyl-L-homocysteine (R09736, EC 2.1.1.163). Catalysed by demethylmenaquinone methyltransferase / 2-methoxy-6-polyprenyl-1,4-benzoquinol methylase: ECHJAX_0165.
- 2-Polyprenyl-6-hydroxyphenol => 2-Polyprenyl-6-methoxyphenol. 2-Polyprenyl-6-hydroxyphenol + S-Adenosyl-L-methionine <=> 2-Polyprenyl-6-methoxyphenol + S-Adenosyl-L-homocysteine (R08769, EC 2.1.1.222). Catalysed by 2-polyprenyl-6-hydroxyphenyl methylase / 3-demethylubiquinone-9 3-methyltransferase: ubiG (ECHJAX_0496).
- 3-Demethylubiquinol => Ubiquinol. S-Adenosyl-L-methionine + 3-Demethylubiquinol <=> S-Adenosyl-L-homocysteine + Ubiquinol (R12657, EC 2.1.1.64). Catalysed by 2-polyprenyl-6-hydroxyphenyl methylase / 3-demethylubiquinone-9 3-methyltransferase: ubiG.
- 2-Polyprenyl-6-methoxy-1,4-benzoquinone + S-Adenosyl-L-methionine <=> 2-Polyprenyl-3-methyl-6-methoxy-1,4-benzoquinone + S-Adenosyl-L-homocysteine (R08774). Catalysed by demethylmenaquinone methyltransferase / 2-methoxy-6-polyprenyl-1,4-benzoquinol methylase: ECHJAX_0165.

This pathway is Ubiquinone and other terpenoid-quinone biosynthesis - Ehrlichia chaffeensis Jax.
KEGG pathway echj00130
Class: Metabolism > Metabolism of cofactors and vitamins
